One subsystem of SRR9220657.asm1 (Gibbons-Lab/2021_microbiome_course_data), a genome-scale metabolic model of an organism or community that the file does not name: 3 reactions and 9 genes.
The model file names no subsystems; reactions are grouped by the subsystem or pathway that their identifiers have in BiGG, VMH, KEGG or MetaCyc, so a group may be only a fragment of its pathway.

- H2O + Indole 3 acetaldehyde + NAD+ => 2 H+ + Indole 3 acetate + NADH in the cytosol. Aldehyde dehydrogenase (indole-3-acetaldehyde, NAD) (EC 1.2.1.3), encoded by k141_122_44 or k141_140_50 or k141_183_135 or k141_56_177. Rhea 30867, 30868; KEGG R02678; MetaNetX MNXR95744.
- 2 Oxoadipate + CoA + NAD+ => CO2 + Glutaryl-CoA mitochondria + NADH in the cytosol. ODH2E, encoded by k141_42_27.
- 2-Oxoglutarate + L-Tryptophan <=> L-Glutamate + Indolepyruvate in the cytosol. Tryptophan transaminase (EC 2.6.1.27), encoded by k141_151_115 or k141_151_40 or k141_42_132 or k141_94_48. Rhea 14093, 14094; KEGG R00684; MetaNetX MNXR104947.

Subsystem: Tryptophan metabolism